Dorea_formicigenerans (ChildrenGutMicrobialGEMs): Histidine metabolism
Organism: Dorea formicigenerans
11 reactions.

reaction | equation | compartment | EC | gene rule | PMID
L-Histidinol-phosphate phosphohydrolase | H2O + L-histidinol-phosphate → H+ + Phosphate + L-Histidinol | cyrosol | 3.1.3.15 | - | -
L-Histidinol:NAD+ oxidoreductase | L-Histidinol + NAD ⇌ H+ + NADH + L-Histidinal | cyrosol | 1.1.1.23 | - | -
L-Histidinal:NAD+ oxidoreductase | H2O + NAD + L-Histidinal → 2 H+ + NADH + L-Histidine | cyrosol | 1.1.1.23 | - | -
Imidazole acetaldehyde:NAD+ oxidoreductase | H2O + NAD + Imidazole acetaldehyde → 2 H+ + NADH + 4-Imidazoleacetate | cyrosol | 1.2.1.3 | - | -
5-Amino-2-oxopentanoate:2-oxoglutarate aminotransferase | L-histidinol-phosphate + 2-Oxoglutarate ⇌ L-Glutamate + imidazole acetol-phosphate | cyrosol | 2.6.1.9 | - | -
1-(5-Phospho-D-ribosyl)-ATP:pyrophosphate phosphoribosyl-transferase | ATP + PRPP → PPi + Phosphoribosyl-ATP | cyrosol | 2.4.2.17 | - | -
Phosphoribosyl-ATP pyrophosphohydrolase | H2O + Phosphoribosyl-ATP → PPi + Phosphoribosyl-AMP | cyrosol | 3.6.1.31 | - | -
1-(5-phospho-D-ribosyl)-AMP 1,6-hydrolase | H2O + Phosphoribosyl-AMP ⇌ phosphoribosylformiminoaicar-phosphate | cyrosol | 3.5.4.19 | - | -
N-(5'-Phospho-D-ribosylformimino)-5-amino-1- | phosphoribosylformiminoaicar-phosphate ⇌ phosphoribulosylformimino-AICAR-phosphate | cyrosol | 5.3.1.16 | - | -
Imidazole-glycerol-3-phosphate synthase | L-Glutamine + phosphoribulosylformimino-AICAR-phosphate → H+ + L-Glutamate + AICAR + D-erythro-imidazol-glycerol-phosphate | cyrosol | 2.4.2.- | - | -
D-erythro-1-(Imidazol-4-yl)glycerol 3-phosphate hydro-lyase | D-erythro-imidazol-glycerol-phosphate → H2O + imidazole acetol-phosphate | cyrosol | 4.2.1.19 | - | -